Aminobenzoate degradation - Acinetobacter sp. DUT-2
KEGG pathway acw00627
Organism: Acinetobacter sp. DUT-2 (Prokaryotes > Bacteria > other Gammaproteobacteria > Acinetobacter)
Genes are placed on KEGG's reference pathway by orthology. The organism may not use every step.
Only part of this genome's gene assignments is listed here.
Class: Metabolism > Xenobiotics biodegradation and metabolism

Anthranilate degradation, anthranilate => catechol (module M00637, complete in this genome):
(1) Anthranilate => Catechol. Anthranilate + Oxygen + NADH + H+ <=> Catechol + Ammonia + CO2 + NAD+ (R00823, EC 1.14.12.1). Catalysed by anthranilate 1,2-dioxygenase (deaminating, decarboxylating) large subunit: A0J50_08815; anthranilate 1,2-dioxygenase (deaminating, decarboxylating) small subunit: A0J50_08820; anthranilate 1,2-dioxygenase reductase component: antC (A0J50_08825). Alternatively: Anthranilate + Oxygen + NADPH + H+ <=> Catechol + Ammonia + CO2 + NADP+ (R00825, EC 1.14.12.1). Catalysed by anthranilate 1,2-dioxygenase (deaminating, decarboxylating) large subunit: A0J50_08815; anthranilate 1,2-dioxygenase (deaminating, decarboxylating) small subunit: A0J50_08820; anthranilate 1,2-dioxygenase reductase component: antC.

Further reactions:
- Vanillate => 3,4-Dihydroxybenzoate. Vanillate + Oxygen + NADH + H+ <=> 3,4-Dihydroxybenzoate + NAD+ + H2O + Formaldehyde (R05274, EC 1.14.13.82). Catalysed by vanillate monooxygenase: A0J50_11960.
- Crotonoyl-CoA => (S)-3-Hydroxybutanoyl-CoA. (S)-3-Hydroxybutanoyl-CoA <=> Crotonoyl-CoA + H2O (R03026, EC 4.2.1.17). Catalysed by enoyl-CoA hydratase: A0J50_10890, A0J50_17150.
- Benzamide => Benzoate. Benzamide + H2O <=> Benzoate + Ammonia (R05590, EC 3.5.1.4). Catalysed by amidase: A0J50_07880.

Modules complete in this genome:
- Anthranilate degradation, anthranilate => catechol (M00637)
